Murein Biosynthesis in an organism or community that the file does not name
Subsystem of LF_bin_3_pep (JianfengLiu1/Biohydrogen_GEMs_iMeta), a genome-scale metabolic model of an organism or community that the file does not name. It holds 3 reactions and 2 genes.
The model file names no subsystems; reactions are grouped by the subsystem or pathway that their identifiers have in BiGG, VMH, KEGG or MetaCyc, so a group may be only a fragment of its pathway.

1. Murein D,D-carboxypeptidase (murein5p3p) (periplasm) (MDDCP5pp), EC 3.4.16.4
   H2O + Two linked disacharide pentapeptide and tripeptide murein units (uncrosslinked, middle of chain) -> D-Alanine + Two linked disacharide tetrapeptide and tripeptide murein units (uncrosslinked, middle of chain)  (periplasm)
   MetaNetX MNXR143209

2. Murein polymerizing transglycosylase (MPTG)
   2 Undecaprenyl-diphospho-N-acetylmuramoyl-(N-acetylglucosamine)-L-ala-D-glu-meso-2,6-diaminopimeloyl-D-ala-D-ala [cytosol] -> 2 H+ [cytosol] + Two linked disacharide pentapeptide murein units (uncrosslinked, middle of chain) [periplasm] + 2 Undecaprenyl diphosphate [cytosol]
   Genes: LF_bin_3_GM001324 or LF_bin_3_GM001527
   MetaNetX MNXR143249

3. Murein crosslinking transpeptidase 1B:(A2pm->A2pm) (periplasm) (MCTP1Bpp)
   Two linked disacharide pentapeptide murein units (uncrosslinked, middle of chain) -> D-Alanyl-D-alanine + Two disacharide linked murein units, pentapeptide corsslinked tripeptide (A2pm->A2pm) (middle of chain)  (periplasm)
   MetaNetX MNXR143204